KBase model GCF_001182745.1: Tyrosine metabolism
Organism: Nocardia farcinica
7 reactions and 11 genes.
The model file names no subsystems; reactions are grouped by the subsystem or pathway that their identifiers have in BiGG, VMH, KEGG or MetaCyc, so a group may be only a fragment of its pathway.

1. rxn01203, EC 4.1.2.-
   2,4-Dihydroxyhept-2-enedioate -> Pyruvate + 4-Oxobutanoate  (cytosol)
   Genes: AMO33_RS06435

2. 5-carboxymethyl-2-hydroxymuconic-semialdehyde:NAD+ oxidoreductase, EC 1.1.1.312, 1.2.1.45, 1.2.1.60
   H2O + NAD + 5-Carboxymethyl-2-hydroxymuconic semialdehyde -> NADH + 2 H+ + 5-Carboxymethyl-2-hydroxymuconate  (cytosol)
   Genes: AMO33_RS04935 and AMO33_RS06420

3. 5-Carboxymethyl-2-hydroxymuconate delta2,delta4-2-oxo,delta3-isomerase, EC 5.3.3.10
   5-Carboxymethyl-2-hydroxymuconate <-> 5-Carboxy-2-oxohept-3-enedioate  (cytosol)
   Genes: AMO33_RS06410 and AMO33_RS27655

4. 3-Hydroxyphenylacetate,NADH:oxygen oxidoreductase (3-hydroxylating), EC 1.14.13.3, 1.14.14.9
   NADH + O2 + H+ + 3-Hydroxyphenylacetate -> H2O + NAD + Homoprotocatechuate  (cytosol)
   Genes: AMO33_RS09860 and AMO33_RS26945 and AMO33_RS04915

5. Tyramine:oxygen oxidoreductase(deaminating)(flavin-containing), EC 1.4.3.21, 1.4.3.4, 1.4.3.6
   H2O + O2 + Tyramine -> NH3 + H2O2 + 4-Hydroxyphenylacetaldehyde  (cytosol)
   Genes: AMO33_RS06375

6. rxn02883, EC 4.2.1.-
   2,4-Dihydroxyhept-2-enedioate -> H2O + 2-Oxohept-3-enedioate  (cytosol)
   Genes: AMO33_RS06430 and AMO33_RS04980

7. 4-hydroxyphenylacetate,NADH:oxygen oxidoreductase (3-hydroxylating), EC 1.14.13.3, 1.14.14.9
   NADH + O2 + H+ + 4-Hydroxyphenylacetate -> H2O + NAD + Homoprotocatechuate  (cytosol)
   Genes: AMO33_RS09860 and AMO33_RS26945 and AMO33_RS04915

Genes: AMO33_RS06435, AMO33_RS06410, AMO33_RS27655, AMO33_RS04935, AMO33_RS06420, AMO33_RS09860, AMO33_RS26945, AMO33_RS04915, AMO33_RS06375, AMO33_RS06430, AMO33_RS04980